Glyoxylate and dicarboxylate metabolism - Blautia producta
KEGG pathway bpro00630
Organism: Blautia producta (Prokaryotes > Bacteria > Clostridia > Blautia)
Projected from a reference pathway through KEGG orthologs, so not all of it need apply to this organism.
Class: Metabolism > Carbohydrate metabolism

[Reactions]
  Acetyl-CoA => Acetoacetyl-CoA. 2 Acetyl-CoA <=> CoA + Acetoacetyl-CoA (R00238, EC 2.3.1.9). Catalysed by acetyl-CoA C-acetyltransferase: thlA (PMF13cell1_01501).
  2-Phosphoglycolate => Glycolate. 2-Phosphoglycolate + H2O <=> Glycolate + Orthophosphate (R01334, EC 3.1.3.18). Catalysed by phosphoglycolate phosphatase: gph_2 (PMF13cell1_03294), PMF13cell1_04523.
  Hydrogen peroxide => Oxygen. 2 Hydrogen peroxide <=> Oxygen + 2 H2O (R00009, EC 1.11.1.6). Catalysed by catalase: katA (PMF13cell1_04849).
  Glyoxylate + L-Glutamate => 2-Oxoglutarate + Glycine. Glycine + 2-Oxoglutarate <=> Glyoxylate + L-Glutamate (R00372, EC 2.6.1.-). Catalysed by 2-aminoadipate transaminase: lysN_2 (PMF13cell1_04094).
  Glyoxylate => Glycine. L-Alanine + Glyoxylate <=> Pyruvate + Glycine (R00369, EC 2.6.1.-). Catalysed by 2-aminoadipate transaminase: lysN_2.
  Glycine => L-Serine. 5,10-Methylenetetrahydrofolate + Glycine + H2O <=> Tetrahydrofolate + L-Serine (R00945, EC 2.1.2.1). Catalysed by glycine hydroxymethyltransferase: glyA (PMF13cell1_01759).
  Hydroxypyruvate => D-Glycerate. D-Glycerate + NAD+ <=> Hydroxypyruvate + NADH + H+ (R01388, EC 1.1.1.29). Catalysed by glycerate dehydrogenase: hprA_1 (PMF13cell1_00593), hprA_4 (PMF13cell1_02750), hprA_5 (PMF13cell1_02926).
  Acetyl-CoA + Oxaloacetate <=> Citrate. Citrate + CoA <=> Acetyl-CoA + H2O + Oxaloacetate (R00351, EC 2.3.3.5). Catalysed by 2-methylcitrate synthase: gltA_2 (PMF13cell1_04869).
  L-Glutamate => L-threo-3-Methylaspartate. L-threo-3-Methylaspartate <=> L-Glutamate (R00262, EC 5.4.99.1). Catalysed by methylaspartate mutase sigma subunit: glmS_2 (PMF13cell1_03214); methylaspartate mutase epsilon subunit: glmE (PMF13cell1_03216).
  L-threo-3-Methylaspartate => Mesaconate. L-threo-3-Methylaspartate <=> Mesaconate + Ammonia (R03696, EC 4.3.1.2). Catalysed by methylaspartate ammonia-lyase: PMF13cell1_03217.
  Glycolate <=> Glyoxylate. Glycolate + NAD+ <=> Glyoxylate + NADH + H+ (R00717, EC 1.1.1.29). Catalysed by glycerate dehydrogenase: hprA_1, hprA_4, hprA_5.
  L-Glutamate => L-Glutamine. ATP + L-Glutamate + Ammonia <=> ADP + Orthophosphate + L-Glutamine (R00253, EC 6.3.1.2). Catalysed by glutamine synthetase: glnA1 (PMF13cell1_01115), glnA_1 (PMF13cell1_01450), glnA_2 (PMF13cell1_01492), glnA_3 (PMF13cell1_01985).
  Hydroxypyruvate <=> 2-Hydroxy-3-oxopropanoate (R01394, EC 5.3.1.22). Catalysed by hydroxypyruvate isomerase: hyi_1 (PMF13cell1_02372), hyi_2 (PMF13cell1_02585).
  D-Glycerate => 2-Phospho-D-glycerate. D-Glycerate + ATP <=> 2-Phospho-D-glycerate + ADP (R08572, EC 2.7.1.165). Catalysed by glycerate 2-kinase: garK (PMF13cell1_02340).
  4-Hydroxy-2-oxoglutarate <=> Pyruvate + Glyoxylate (R00470, EC 4.1.3.42). Catalysed by 2-dehydro-3-deoxyphosphogluconate aldolase / (4S)-4-hydroxy-2-oxoglutarate aldolase: eda (PMF13cell1_04909).
  N-Formylderivatives => Formate. Formamide + H2O <=> Formate + Ammonia (R00524, EC 3.5.1.49). Catalysed by formamidase: amiF (PMF13cell1_01091).
  N-Formylderivatives => Formate. L-Formylkynurenine + H2O <=> Formate + L-Kynurenine (R01959, EC 3.5.1.9). Catalysed by arylformamidase: kynB (PMF13cell1_04522).
